One subsystem of Clostridium_difficile_630_SEED_model (csbl/Jenior_CdifficileGENRE_2021), a genome-scale metabolic model of Clostridioides difficile 630: 8 reactions and 9 genes.
The model file names no subsystems; reactions are grouped by the subsystem or pathway that their identifiers have in BiGG, VMH, KEGG or MetaCyc, so a group may be only a fragment of its pathway.

- Pyruvate + D-methylmalonyl-CoA <-> Oxaloacetate + Propionyl-CoA in the cytosol_0. (S)-2-Methyl-3-oxopropanoyl-CoA:pyruvate carboxyltransferase (EC 2.1.3.1), encoded by fig|272563.8.peg.202.
- Pyruvate + Malonyl-CoA <-> Acetyl-CoA + Oxaloacetate in the cytosol_0. Malonyl CoA pyruvate carboxytransferase (EC 2.1.3.1), encoded by fig|272563.8.peg.202.
- CoA + 2-Oxobutyrate <-> Formate + Propionyl-CoA in the cytosol_0. propanoyl CoA formate C propanoyltransferase (EC 2.3.1.-, 2.3.1.54), encoded by fig|272563.8.peg.796 or fig|272563.8.peg.3435 or fig|272563.8.peg.1175.
- NADP + CoA + 3-Oxopropanoate <-> NADPH + H+ + Malonyl-CoA in the cytosol_0. 3 oxopropanoate NADP plus oxidoreductase CoA malonylating (EC 1.2.1.-, 1.2.1.18, 1.2.1.75), encoded by fig|272563.8.peg.3377.
- Glycerone-phosphate -> Phosphate + 2-Oxopropanal in the cytosol_0. glycerone phosphate phosphate lyase methylglyoxal forming (EC 4.2.3.3), encoded by fig|272563.8.peg.1211.
- ATP + Propionate <-> ADP + Propionyl phosphate in the cytosol_0. ATP propanoate phosphotransferase (EC 2.7.2.1, 2.7.2.15), encoded by fig|272563.8.peg.1233.
- NADH + H+ + Propanal <-> NAD + Optal in the cytosol_0. Propane-1,3-diol:NAD+ 1-oxidoreductase (EC 1.1.1.1, 1.1.1.202), encoded by fig|272563.8.peg.294.
- NAD + 2-Hydroxybutyrate <-> NADH + H+ + 2-Oxobutyrate in the cytosol_0. 2-Hydroxybutyrate:NAD+ oxidoreductase (EC 1.1.1.27), encoded by fig|272563.8.peg.2278.

Subsystem: Propanoate metabolism